Cardiolipin Biosynthesis CL(14:1(9Z)/14:1(11Z)/14:1(11Z)/26:0) (PW010355)

Organism: Saccharomyces cerevisiae S288C
Source: YMDB

Reactions of these enzymes among the pathway's metabolites
1. PA(14:1(9Z)/14:1(11Z)) + Hydrogen Ion + Cytidine triphosphate => Pyrophosphate + CDP-DG(14:1(9Z)/14:1(11Z)); enzyme: Phosphatidate cytidylyltransferase (CDS1), Phosphatidate cytidylyltransferase, mitochondrial (TAM41)
2. CDP-DG(14:1(9Z)/14:1(11Z)) + Glycerol 3-phosphate => PGP(16:0/16:0) + Hydrogen Ion + Cytidine monophosphate; enzyme: CDP-diacylglycerol--glycerol-3-phosphate 3-phosphatidyltransferase (PGS1)
3. PGP(16:0/16:0) + water => phosphate + PG(16:0/16:0); enzyme: Phosphatidylglycerophosphatase GEP4, mitochondrial (GEP4)
4. PG(16:0/16:0) + CDP-DG(14:1(11Z)/26:0) => Cytidine monophosphate + Hydrogen Ion + CL(14:1(9Z)/14:1(11Z)/14:1(11Z)/26:0); enzyme: Cardiolipin synthase (CRD1)
5. CL(14:1(9Z)/14:1(11Z)/14:1(11Z)/26:0) => 1-MLCL(0:0/16:0/16:0/16:0); enzyme: Cld1p (N1P9W4)
6. 2-MLCL(16:0/16:0/16:0/0:0) => CL(14:1(9Z)/14:1(11Z)/14:1(11Z)/26:0); enzyme: Taz1p (N1NWI7)

Proteins
Probable 1-acyl-sn-glycerol-3-phosphate acyltransferase (SLC1, YDL052C, P33333); Glycerol-3-phosphate O-acyltransferase 1 (GPT1, YBL011W, P32784); Glycerol-3-phosphate O-acyltransferase 2 (GPT2, YKR067W, P36148); Lysophospholipid acyltransferase (ALE1, YOR175C, Q08548); CDP-diacylglycerol--glycerol-3-phosphate 3-phosphatidyltransferase (PGS1, YCL004W, P25578); Phosphatidate cytidylyltransferase (CDS1, YBR029C, P38221); Cardiolipin synthase (CRD1, YDL142C, Q07560); Lipase 5 (TGL5, YOR081C, Q12043); Lipase 4 (TGL4, YKR089C, P36165); Phosphatidylglycerophosphatase GEP4, mitochondrial (GEP4, YHR100C, P38812); Taz1p (N1NWI7); Cld1p (N1P9W4); Mitochondrial distribution and morphology protein 35 (MDM35, YKL053C-A, O60200); Mitochondrial distribution and morphology protein 10 (MDM10, YAL010C, P18409); Maintenance of mitochondrial morphology protein 1 (MMM1, YLL006W, P41800); Mitochondrial distribution and morphology protein 34 (MDM34, YGL219C, P53083); Phosphatidate cytidylyltransferase, mitochondrial (TAM41, YGR046W, P53230); Protein UPS1, mitochondrial (UPS1, YLR193C, Q05776); Lysophosphatidic acid:oleoyl-CoA acyltransferase 1 (LOA1, YPR139C, Q06508); Mitochondrial distribution and morphology protein 12 (MDM12, YOL009C, Q92328)

Metabolites
Coenzyme A; Glycerol 3-phosphate; Pyrophosphate; LPA(16:0/0:0); Cytidine triphosphate; Palmityl-CoA; Dihydroxyacetone phosphate; Cytidine monophosphate; NADPH; NADP; hexadec-2-enoyl-CoA; palmitoyl-CoA; hydron; water; phosphate; PA(16:0/16:1(9Z)); CL(14:1(9Z)/14:1(11Z)/14:1(11Z)/26:0); 1-MLCL(0:0/16:0/16:0/16:0); 2-MLCL(16:0/16:0/16:0/0:0); CDP-DG(14:1(11Z)/26:0); CDP-DG(14:1(9Z)/14:1(11Z)); PA(14:1(9Z)/14:1(11Z)); PGP(16:0/16:0); PG(16:0/16:0); Glycerone phosphate